Exchange and demand reactions in an organism or community that the file does not name
Subsystem of SRR9221912.asm1 (Gibbons-Lab/2021_microbiome_course_data), a genome-scale metabolic model of an organism or community that the file does not name. It holds 240 reactions.

Boundary reactions, cytosol, leaves the system: P-Cresol; S-Adenosyl-4-methylthio-2-oxobutanoate; Siroheme.
Boundary reactions, extracellular space, both ways: 1,3-Propanediol; 1,5-Diaminopentane; 2,3-diaminopropionate; 2,5-diketo-D-gluconate; 2-Dehydro-D-gluconate; N 2 methyl 3 5 dinitrophenyl 4 methyl 3 5 dinitroaniline; 2-Phosphoglycolate; N N bis 3 5 dinitrotolyl amine; 4-Aminobutanoate; 4-aminobenzoyl-glutamate; 4-Amino-5-hydroxymethyl-2-methylpyrimidine; 4-Hydroxy-benzyl alcohol; Trans 4 Hydroxy L proline; 5'-deoxyribose; 5-Methylcytosine; L-alanine-L-glutamate; 3 Hydroxy 4 acetylthiobutanoic acid; 3 Hydroxy 6acetylthiohexanoic acid; 3 hydroxydecanoic acid; 3 Hydroxydodecanoic 6 en acid; 3 hydroxyheptanoic acid; 3 Hydroxyphenylbutanoic acid; 3 Hydroxy 10 phenyldecanoic acid; 3 Hydroxy 7 phenylheptanoic acid; 3 Hydroxy 6 phenylhexanoic acid; 3 hydroxy 5Z tetradecenic acid; 4-aminobenzoate-glutamate; Acetoacetate; Acetaldehyde; N-Acetyl-D-glucosamine; N-Acetylneuraminate; R Acetoin; Adenine; Agmatine; Ala L asp L; Ala L glu L; Ala-L-Thr-L; D-Alanine; L-Alanine; Ala-Gln; Ala-His; Ala-Leu; L-alanylglycine; L alaninylhistidine; L alaninylleucine; L alaninylthreonine; L alaninyltryptophan; D-Allose; N-Acetyl-D-glucosamine(anhydrous)N-Acetylmuramic acid; L-Arabinose; Arbutin 6-phosphate; Arbutin; L-Arginine; L-Asparagine; L-Aspartate; Biotin; Butyrate (n-C4:0); Calcium; Cellulose (n=4 repeating units); Cellobiose; Cys Gly; Choline; Trans-Cinnamate; Citrate; Chloride; Carboxymycobactin T (R=8 carbon, final carbon is carboxyl group); CO2; Carbon monoxide; Co2+; 4-Cresol; L-Carnitine; Crotonobetaine; Copper; D-Cysteine; L-Cysteine; Decanoate (n-C10:0); Deoxycytidine; Deoxyribose; Enterochelin; Flavin adenine dinucleotide oxidized; Formaldehyde; Iron(III) chelated carboxymycobactin T (R=8 carbon, final carbon is carboxyl group); Fe2+; Iron (Fe3+); Fe(III)dicitrate; Ferrypyoverdine P putida KT2440 specific; Fe-enterobactin; Folate; N-Formimidoyl-L-glutamate; D-Fructose; L-fuculose; Fumarate; D-Galactose; Galactitol; D-Glucosamine; Glycolaldehyde; D-Glucose; D-Glucarate; D-Glucuronate; L-Glutamine; L-Glutamate; Gly asn L; Gly asp L; Gly-Cys; Glycine; Gly-Gln; Gly glu L; Gly-Leu; Gly-Met; Gly-Phe; Gly pro L C7H12N2O3; Gly-Tyr; Glycine betaine; Glycerol 3-phosphate; Glycolate; L glycinylglutamine; L glycinylglutamate; Glycylglycine; Glycine-glycine-glutamine tripeptide; L Glycinylmethionine; Glycylphenylalanine; L glycinylserine; Reduced glutathione; Guanine; Hydrogen; H2O; Hydrogen sulfide; H+; Hydroxylamine; Bicarbonate; Hexanesulfonate; L-Histidine; L histidinylglycine; L histidinylhistidine; Hexanoate (n-C6:0); Hypoxanthine; Isobutanol; L-Isoleucine; Indole 3 acetate; Indole; Myo-Inositol; Isocaproate; Iron bound extracellular staphyloferrin A; Iron bound extracellular staphyloferrin B; Potassium; Lactose; L-Leucine; Leucylleucine; L-Lysine; Lysine-glutamine-glycine tripeptide.
Boundary reactions, extracellular space, both ways: 4-methylphenol; M-Xylene; D-Malate; L-Malate; Maltose; Maltoheptaose; Maltohexaose; D-Mannose 1-phosphate; D-Mannose; Methanol; Met L ala L C8H16N2O3S; D-Methionine; L-Methionine; L-methionine-R-sulfoxide; L-Methionine Sulfoxide; Magnesium; Manganese; D-Mannitol; Molybdate; Methanesulfonate; Nitrogen; Ammonium; NMN; Nitrate; Nitric oxide; O2; Octanoate (n-C8:0); L Ornithine; Ornithine; P-methyltoluene; Phenylacetaldehyde; Phenylethyl alcohol; Phenethylamine; Pentanesulfonate; L-Phenylalanine; Protoheme; Phosphate; Pimelate; (R)-Pantothenate; Propionate (n-C3:0); Propanoyl phosphate; Phosphonate; Diphosphate; L-Proline; L-Prolinylglycine; Proline-histidine-glutamine tripeptide; Pentanoate; Putrescine; Pyoverdine P putida specific; D-Ribose; Riboflavin C17H20N4O6; L-Rhamnose; Sulfur; Salmochelin-S4; Salmochelin-S4-Fe-III; D-Sorbitol; D-Serine; L-Serine; Serine-glutamine-glycine tripeptide; Siroheme; Sulfite; Sulfate; Spermidine; Staphyloferrin A; Staphyloferrin B; Succinate; Sucrose; L-tartrate; Taurine; Thiamin; L-Threonine; Thymine; 2 4 6 Trinitrotoluene; Toluene; Alpha,alpha'-Trehalose 6-phosphate; Trehalose; L-Tryptophan; Thiosulfate; L-Tyrosine; Undecaprenyl diphosphate; Undecaprenyl phosphate; Uracil; Urea; L-Valine; Xanthine; D-Xylose; Zinc.